Pathway: Aminoacyl-tRNA biosynthesis - Salmonella enterica subsp. enterica serovar Typhimurium SL1344
KEGG pathway sey00970
Organism: Salmonella enterica subsp. enterica serovar Typhimurium SL1344 (Prokaryotes > Bacteria > Enterobacteria > Salmonella)
Derived from the reference map by orthology, which does not show that the pathway is active here.
Class: Genetic Information Processing > Translation

Reactions:
* L-Tyrosine => L-Tyrosyl-tRNA(Tyr). ATP + L-Tyrosine + tRNA(Tyr) <=> AMP + Diphosphate + L-Tyrosyl-tRNA(Tyr) (R02918, EC 6.1.1.1). Catalysed by tyrosyl-tRNA synthetase: tyrS (SL1344_1381).
* L-Alanine => L-Alanyl-tRNA. ATP + L-Alanine + tRNA(Ala) <=> AMP + Diphosphate + L-Alanyl-tRNA (R03038, EC 6.1.1.7). Catalysed by alanyl-tRNA synthetase: alaS (SL1344_2807).
* L-Arginine => L-Arginyl-tRNA(Arg). ATP + L-Arginine + tRNA(Arg) <=> AMP + Diphosphate + L-Arginyl-tRNA(Arg) (R03646, EC 6.1.1.19). Catalysed by arginyl-tRNA synthetase: argS (SL1344_1844).
* L-Asparagine => L-Asparaginyl-tRNA(Asn). ATP + L-Asparagine + tRNA(Asn) <=> AMP + Diphosphate + L-Asparaginyl-tRNA(Asn) (R03648, EC 6.1.1.22). Catalysed by asparaginyl-tRNA synthetase: asnCa (SL1344_0937).
* L-Cysteine => L-Cysteinyl-tRNA(Cys). ATP + L-Cysteine + tRNA(Cys) <=> AMP + Diphosphate + L-Cysteinyl-tRNA(Cys) (R03650, EC 6.1.1.16). Catalysed by cysteinyl-tRNA synthetase: cysS (SL1344_0530).
* L-Glutamine => Glutaminyl-tRNA. ATP + L-Glutamine + tRNA(Gln) <=> AMP + Diphosphate + Glutaminyl-tRNA (R03652, EC 6.1.1.18). Catalysed by glutaminyl-tRNA synthetase: glnS (SL1344_0668).
* Glycine => Glycyl-tRNA(Gly). ATP + Glycine + tRNA(Gly) <=> AMP + Diphosphate + Glycyl-tRNA(Gly) (R03654, EC 6.1.1.14). Catalysed by glycyl-tRNA synthetase alpha chain: glyQ (SL1344_3621); glycyl-tRNA synthetase beta chain: glyS (SL1344_3620).
* L-Histidine => L-Histidyl-tRNA(His). ATP + L-Histidine + tRNA(His) <=> AMP + Diphosphate + L-Histidyl-tRNA(His) (R03655, EC 6.1.1.21). Catalysed by histidyl-tRNA synthetase: hisS (SL1344_2484).
* L-Isoleucine => L-Isoleucyl-tRNA(Ile). ATP + L-Isoleucine + tRNA(Ile) <=> AMP + Diphosphate + L-Isoleucyl-tRNA(Ile) (R03656, EC 6.1.1.5). Catalysed by isoleucyl-tRNA synthetase: ileS (SL1344_0047).
* L-Leucine => L-Leucyl-tRNA. ATP + L-Leucine + tRNA(Leu) <=> AMP + Diphosphate + L-Leucyl-tRNA (R03657, EC 6.1.1.4). Catalysed by leucyl-tRNA synthetase: leuS (SL1344_0636).
* L-Lysine => L-Lysyl-tRNA. ATP + L-Lysine + tRNA(Lys) <=> AMP + Diphosphate + L-Lysyl-tRNA (R03658, EC 6.1.1.6). Catalysed by lysyl-tRNA synthetase, class II: lysS (SL1344_3016).
* L-Methionine => L-Methionyl-tRNA. ATP + L-Methionine + tRNA(Met) <=> AMP + Diphosphate + L-Methionyl-tRNA (R03659, EC 6.1.1.10). Catalysed by methionyl-tRNA synthetase: metG (SL1344_2132).
* L-Methionyl-tRNA + 10-Formyltetrahydrofolate <=> Tetrahydrofolate + N-Formylmethionyl-tRNA (R03940, EC 2.1.2.9). Catalysed by methionyl-tRNA formyltransferase: fmt (SL1344_3374).
* L-Phenylalanine => L-Phenylalanyl-tRNA(Phe). ATP + L-Phenylalanine + tRNA(Phe) <=> AMP + Diphosphate + L-Phenylalanyl-tRNA(Phe) (R03660, EC 6.1.1.20). Catalysed by phenylalanyl-tRNA synthetase alpha chain: pheS (SL1344_1271); phenylalanyl-tRNA synthetase beta chain: pheT (SL1344_1272).
* L-Proline => L-Prolyl-tRNA(Pro). ATP + L-Proline + tRNA(Pro) <=> AMP + Diphosphate + L-Prolyl-tRNA(Pro) (R03661, EC 6.1.1.15). Catalysed by prolyl-tRNA synthetase: proS (SL1344_0243).
* L-Serine => L-Seryl-tRNA(Ser). ATP + L-Serine + tRNA(Ser) <=> AMP + Diphosphate + L-Seryl-tRNA(Ser) (R03662, EC 6.1.1.11). Catalysed by seryl-tRNA synthetase: serS (SL1344_0901).
* L-Threonine => L-Threonyl-tRNA(Thr). ATP + L-Threonine + tRNA(Thr) <=> AMP + Diphosphate + L-Threonyl-tRNA(Thr) (R03663, EC 6.1.1.3). Catalysed by threonyl-tRNA synthetase: thrS (SL1344_1267).
* L-Tryptophan => L-Tryptophanyl-tRNA(Trp). ATP + L-Tryptophan + tRNA(Trp) <=> AMP + Diphosphate + L-Tryptophanyl-tRNA(Trp) (R03664, EC 6.1.1.2). Catalysed by tryptophanyl-tRNA synthetase: trpS (SL1344_3448), trpS2 (SL1344_4438).
* L-Valine => L-Valyl-tRNA(Val). ATP + L-Valine + tRNA(Val) <=> AMP + Diphosphate + L-Valyl-tRNA(Val) (R03665, EC 6.1.1.9). Catalysed by valyl-tRNA synthetase: valS (SL1344_4405).
* L-Aspartate => L-Aspartyl-tRNA(Asp). tRNA(Asp) + L-Aspartate + ATP <=> L-Aspartyl-tRNA(Asp) + Diphosphate + AMP (R05577, EC 6.1.1.12). Catalysed by aspartyl-tRNA synthetase: aspS (SL1344_1836).
* L-Glutamate => L-Glutamyl-tRNA(Glu). tRNA(Glu) + L-Glutamate + ATP <=> L-Glutamyl-tRNA(Glu) + Diphosphate + AMP (R05578, EC 6.1.1.17). Catalysed by glutamyl-tRNA synthetase: gltX (SL1344_2381).
* L-Serine => L-Seryl-tRNA(Sec). ATP + L-Serine + tRNA(Sec) <=> AMP + Diphosphate + L-Seryl-tRNA(Sec) (R08218, EC 6.1.1.11). Catalysed by seryl-tRNA synthetase: serS.
* L-Seryl-tRNA(Sec) => L-Selenocysteinyl-tRNA(Sec). L-Seryl-tRNA(Sec) + Selenophosphoric acid <=> L-Selenocysteinyl-tRNA(Sec) + Orthophosphate (R08219, EC 2.9.1.1). Catalysed by L-seryl-tRNA(Ser) seleniumtransferase: SL1344_4376, selA (SL1344_3648).

Other genes on the map:
* tRNA-Ala-1: tRNA-Ala [K14218]
* tRNA-Ala-5: tRNA-Ala [K14218]
* tRNA-Ala-4: tRNA-Ala [K14218]
* tRNA-Ala-2: tRNA-Ala [K14218]
* tRNA-Ala-3: tRNA-Ala [K14218]
* tRNA-Arg-3: tRNA-Arg [K14219]
* tRNA-Arg-5: tRNA-Arg [K14219]
* tRNA-Arg-10: tRNA-Arg [K14219]
* tRNA-Arg-4: tRNA-Arg [K14219]
* tRNA-Arg-2: tRNA-Arg [K14219]
* tRNA-Arg-1: tRNA-Arg [K14219]
* tRNA-Arg-6: tRNA-Arg [K14219]
* tRNA-Arg-7: tRNA-Arg [K14219]
* tRNA-Arg-9: tRNA-Arg [K14219]
* tRNA-Arg-8: tRNA-Arg [K14219]
* tRNA-Asn-1: tRNA-Asn [K14220]
* tRNA-Asn-4: tRNA-Asn [K14220]
* tRNA-Asn-2: tRNA-Asn [K14220]
* tRNA-Asn-3: tRNA-Asn [K14220]
* tRNA-Asp-1: tRNA-Asp [K14221]
* tRNA-Asp-3: tRNA-Asp [K14221]
* tRNA-Asp-2: tRNA-Asp [K14221]
* tRNA-Cys: tRNA-Cys [K14222]
* tRNA-Gln-3: tRNA-Gln [K14223]
* tRNA-Gln-4: tRNA-Gln [K14223]
* tRNA-Gln-1: tRNA-Gln [K14223]
* tRNA-Gln-2: tRNA-Gln [K14223]
* tRNA-Glu-1: tRNA-Glu [K14224]
* tRNA-Glu-3: tRNA-Glu [K14224]
* tRNA-Glu-4: tRNA-Glu [K14224]
* tRNA-Glu-2: tRNA-Glu [K14224]
* tRNA-Gly-2: tRNA-Gly [K14225]
* tRNA-Gly-3: tRNA-Gly [K14225]
* tRNA-Gly-1: tRNA-Gly [K14225]
* tRNA-Gly-4: tRNA-Gly [K14225]
* tRNA-Gly-5: tRNA-Gly [K14225]
* tRNA-Gly-6: tRNA-Gly [K14225]
* tRNA-His: tRNA-His [K14226]
* tRNA-Ile-1: tRNA-Ile [K14227]
* tRNA-Ile-2: tRNA-Ile [K14227]
* tRNA-Ile-3: tRNA-Ile [K14227]
* tRNA-Leu-5: tRNA-Leu [K14228]
* tRNA-Leu-3: tRNA-Leu [K14228]
* tRNA-Leu-1: tRNA-Leu [K14228]
* tRNA-Leu-2: tRNA-Leu [K14228]
* tRNA-Leu-4: tRNA-Leu [K14228]
* tRNA-Leu-6: tRNA-Leu [K14228]
* tRNA-Leu-8: tRNA-Leu [K14228]
* tRNA-Leu-7: tRNA-Leu [K14228]
* tRNA-Lys-1: tRNA-Lys [K14229]
* tRNA-Lys-5: tRNA-Lys [K14229]
* tRNA-Lys-3: tRNA-Lys [K14229]
* tRNA-Lys-2: tRNA-Lys [K14229]
* tRNA-Lys-4: tRNA-Lys [K14229]
* tRNA-Met-1: tRNA-Met [K14230]
* tRNA-Met-2: tRNA-Met [K14230]
* tRNA-Met-3: tRNA-Met [K14230]
* tRNA-Met-4: tRNA-Met [K14230]
* tRNA-Met-6: tRNA-Met [K14230]
* tRNA-Met-5: tRNA-Met [K14230]
* tRNA-Phe-1: tRNA-Phe [K14231]
* tRNA-Phe-2: tRNA-Phe [K14231]
* tRNA-Pro-2: tRNA-Pro [K14232]
* tRNA-Pro-1: tRNA-Pro [K14232]
* tRNA-Pro-3: tRNA-Pro [K14232]
* tRNA-Ser-4: tRNA-Ser [K14233]
* tRNA-Ser-1: tRNA-Ser [K14233]
* tRNA-Ser-3: tRNA-Ser [K14233]
* tRNA-Ser-2: tRNA-Ser [K14233]
* tRNA-Ser-5: tRNA-Ser [K14233]
* tRNA-Thr-4: tRNA-Thr [K14234]
* tRNA-Thr-2: tRNA-Thr [K14234]
* tRNA-Thr-1: tRNA-Thr [K14234]
* tRNA-Thr-3: tRNA-Thr [K14234]
* tRNA-Trp: tRNA-Trp [K14235]
* tRNA-Tyr-1: tRNA-Tyr [K14236]
* tRNA-Tyr-2: tRNA-Tyr [K14236]
* tRNA-Tyr-3: tRNA-Tyr [K14236]
* tRNA-Val-2: tRNA-Val [K14237]
* tRNA-Val-1: tRNA-Val [K14237]
* tRNA-Val-5: tRNA-Val [K14237]
* tRNA-Val-6: tRNA-Val [K14237]
* tRNA-Val-4: tRNA-Val [K14237]
* tRNA-Val-3: tRNA-Val [K14237]
* tRNA-Sec: tRNA-Sec [K14238]
